One subsystem of AGORA2 Streptococcus pneumoniae PNI0153, a genome-scale metabolic model of Streptococcus pneumoniae PNI0153, version 2.01: 13 reactions and 18 genes.

1. N-Acetylneuraminate lyase, EC 4.1.3.3
   N-acetylneuraminate → N-acetyl-D-mannosamine + Pyruvate  (cytosol)
   Genes: PNI0153_RS08595 or PNI0153_RS05480
   Rhea 23299; KEGG R01811; MetaNetX MNXR95296

2. N-Acetyl-D-Mannosamine Kinase, EC 2.7.1.60
   N-acetyl-D-mannosamine + ATP → N-acetyl-D-mannosamine 6-phosphate(2-) + ADP + H+  (cytosol)
   Genes: PNI0153_RS05475 or PNI0153_RS06750 or PNI0153_RS08590
   Rhea 25256; KEGG R02705; MetaNetX MNXR95805

3. N-acetylmannosamine 6-phosphate epimerase, EC 5.1.3.9
   N-acetyl-D-mannosamine 6-phosphate(2-) ⇌ N-acetyl-D-glucosamine 6-phosphate(2-)  (cytosol)
   Genes: PNI0153_RS05520 or PNI0153_RS08640
   MetaNetX MNXR81674

4. N-Acetylglucosamine-6-Phosphate Deacetylase, EC 3.5.1.25
   N-acetyl-D-glucosamine 6-phosphate(2-) + H2O → Acetate + D-Glucosamine 6-phosphate  (cytosol)
   Genes: PNI0153_RS13865
   Rhea 22939; KEGG R02059; MetaNetX MNXR95528

5. Glucosamine-6-Phosphate Deaminase, EC 3.5.99.6
   D-Glucosamine 6-phosphate + H2O → D-Fructose 6-phosphate + Ammonium  (cytosol)
   Genes: PNI0153_RS05880
   Rhea 12175; KEGG R00765; MetaNetX MNXR99905

6. Glutamine-Fructose-6-Phosphate Transaminase, EC 2.6.1.16
   D-Fructose 6-phosphate + L-glutamine → D-Glucosamine 6-phosphate + L-glutamate  (cytosol)
   Genes: 1159094.3.1958.peg
   MetaNetX MNXR100107

7. Hexosaminidase, EC 3.2.1.52
   N,N-diacetylchitobiose + H2O ⇌ 2 N-acetyl-D-glucosamine  (cytosol)
   Genes: PNI0153_RS11780
   MetaNetX MNXR5635

8. CMP Sialic Acid Synthase, EC 2.7.7.43
   N-acetylneuraminate + CTP → CMP-N-acetyl-beta-neuraminate(2-) + Diphosphate  (cytosol)
   Genes: PNI0153_RS06050
   MetaNetX MNXR68555

9. UDP-N-Acetylglucosamine Diphosphorylase, EC 2.7.7.23
   N-Acetyl-D-glucosamine 1-phosphate + H+ + UTP → Diphosphate + UDP-N-acetyl-alpha-D-glucosamine(2-)  (cytosol)
   Genes: 1159094.3.18_5_4.peg
   MetaNetX MNXR105033

10. UDP-N-acetylglucosamine 2-epimerase, EC 5.1.3.14
   UDP-N-acetyl-alpha-D-glucosamine(2-) ⇌ UDP-N-acetyl-D-mannosamine  (cytosol)
   MetaNetX MNXR55976

11. beta-1,4-N-acetylmannosaminyltransferase, EC 2.4.1.187
   UDP-N-acetyl-D-mannosamine + Undecaprenyl diphospho N-acetyl-glucosamine ⇌ N-Acetyl-beta-D-mannosaminyl-1,4-N-acetyl-D- glucosaminyldiphosphoundecaprenol + H+ + UDP  (cytosol)
   MetaNetX MNXR71097

12. UDP-N-Acetylglucosamine 4-Epimerase, EC 5.1.3.7
   UDP-N-acetyl-alpha-D-glucosamine(2-) ⇌ UDP-N-acetyl-D-galactosamine(2-)  (cytosol)
   Genes: PNI0153_RS09460 or PNI0153_RS08270 or PNI0153_RS10590
   MetaNetX MNXR55978

13. UDP-N-acetylglucosamine 1-carboxyvinyltransferase (EC 2.5.1.7)
   Phosphoenolpyruvate + UDP-N-acetyl-alpha-D-glucosamine(2-) ⇌ phosphate + UDP-N-acetyl-3-O-(1-carboxyvinyl)-D-glucosamine  (cytosol)
   Genes: PNI0153_RS10690 or PNI0153_RS07590
   MetaNetX MNXR55980

Genes: PNI0153_RS08595, PNI0153_RS05480, PNI0153_RS13865, PNI0153_RS11780, PNI0153_RS05520, PNI0153_RS08640, PNI0153_RS05475, PNI0153_RS06750, PNI0153_RS08590, PNI0153_RS06050, PNI0153_RS05880, 1159094.3.1958.peg, PNI0153_RS09460, PNI0153_RS08270, PNI0153_RS10590, PNI0153_RS10690, PNI0153_RS07590, 1159094.3.18_5_4.peg

Subsystem: Aminosugar metabolism